Pathway: Metabolic pathways - Cellulophaga baltica NN016038 (part 5 of 7)
KEGG pathway cbal01100
Organism: Cellulophaga baltica NN016038 (Prokaryotes > Bacteria > Bacteroidota > Cellulophaga)
Genes are placed on KEGG's reference pathway by orthology. The organism may not use every step.

Further reactions:
- 3-Methylcrotonyl-CoA <=> 3-Methylglutaconyl-CoA. ATP + 3-Methylcrotonyl-CoA + HCO3- <=> ADP + Orthophosphate + 3-Methylglutaconyl-CoA (R04138, EC 6.4.1.4). Catalysed by 3-methylcrotonyl-CoA carboxylase beta subunit: M667_13890.
- (S)-3-Hydroxy-3-methylglutaryl-CoA <=> Acetoacetate. (S)-3-Hydroxy-3-methylglutaryl-CoA <=> Acetyl-CoA + Acetoacetate (R01360, EC 4.1.3.4). Catalysed by hydroxymethylglutaryl-CoA lyase: M667_19155.
- D-Glyceraldehyde 3-phosphate + Pyruvate <=> 1-Deoxy-D-xylulose 5-phosphate. Pyruvate + D-Glyceraldehyde 3-phosphate <=> 1-Deoxy-D-xylulose 5-phosphate + CO2 (R05636, EC 2.2.1.7). Catalysed by 1-deoxy-D-xylulose-5-phosphate synthase: M667_06230.
- Oxaloacetate <=> L-Aspartate. L-Aspartate + 2-Oxoglutarate <=> Oxaloacetate + L-Glutamate (R00355, EC 2.6.1.1). Catalysed by aspartate aminotransferase: M667_08635, M667_08915.
- Coenzyme M 7-mercaptoheptanoylthreonine-phosphate heterodisulfide <=> Coenzyme B + Coenzyme M. Coenzyme M 7-mercaptoheptanoylthreonine-phosphate heterodisulfide + Dihydromethanophenazine <=> Coenzyme B + Coenzyme M + Methanophenazine (R04540, EC 1.8.98.1). Catalysed by heterodisulfide reductase subunit D: M667_12255.
- (6Z,9Z,12Z,15Z,18Z,21Z)-Tetracosahexaenoyl-CoA => (2E,6Z,9Z,12Z,15Z,18Z,21Z)-Tetracosaheptaenoyl-CoA. (6Z,9Z,12Z,15Z,18Z,21Z)-Tetracosahexaenoyl-CoA + Oxygen <=> (2E,6Z,9Z,12Z,15Z,18Z,21Z)-Tetracosaheptaenoyl-CoA + Hydrogen peroxide (R07934, EC 1.3.3.6). Catalysed by acyl-CoA oxidase: M667_07620.
- (6Z,9Z,12Z,15Z,18Z)-Tetracosapentaenoyl-CoA => (2E,6Z,9Z,12Z,15Z,18Z)-Tetracosahexaenoyl-CoA. (6Z,9Z,12Z,15Z,18Z)-Tetracosapentaenoyl-CoA + Oxygen <=> (2E,6Z,9Z,12Z,15Z,18Z)-Tetracosahexaenoyl-CoA + Hydrogen peroxide (R07950, EC 1.3.3.6). Catalysed by acyl-CoA oxidase: M667_07620.
- Anthraniloyl-CoA <=> 2-Methylquinolin-4-ol. Anthraniloyl-CoA + 2 Malonyl-CoA <=> 2-Methylquinolin-4-ol + 3 CO2 + 3 CoA (R12049, EC 2.3.1.-). Catalysed by acyl carrier protein: M667_04145, M667_15715.
- Indoleglycerol phosphate <=> Indole. Indoleglycerol phosphate <=> Indole + D-Glyceraldehyde 3-phosphate (R02340, EC 4.2.1.20). Catalysed by tryptophan synthase alpha chain: M667_09095; tryptophan synthase beta chain: M667_09100.
- Nitric oxide <=> Nitrous oxide. 2 Nitric oxide + 2 Ferrocytochrome c + 2 H+ <=> Nitrous oxide + 2 Ferricytochrome c + H2O (R00294, EC 1.7.2.5). Catalysed by nitric oxide reductase subunit B: M667_16140.
- Acetate <=> Acetyl-CoA. ATP + Acetate + CoA <=> AMP + Diphosphate + Acetyl-CoA (R00235, EC 6.2.1.1). Catalysed by acetyl-CoA synthetase: M667_00595, M667_13105.
- L-Gulonate <=> L-Gulono-1,4-lactone. L-Gulono-1,4-lactone + H2O <=> L-Gulonate (R02933, EC 3.1.1.17). Catalysed by gluconolactonase: M667_09820.
- 5,10-Methylenetetrahydrofolate <=> 5-Methyltetrahydrofolate. 5-Methyltetrahydrofolate + NAD+ <=> 5,10-Methylenetetrahydrofolate + NADH + H+ (R07168, EC 1.5.1.54). Catalysed by methylenetetrahydrofolate reductase (NADH): M667_08175.
- 2-Oxo-3-hydroxy-4-phosphobutanoate <=> O-Phospho-4-hydroxy-L-threonine. O-Phospho-4-hydroxy-L-threonine + 2-Oxoglutarate <=> 2-Oxo-3-hydroxy-4-phosphobutanoate + L-Glutamate (R05085, EC 2.6.1.52). Catalysed by phosphoserine aminotransferase: M667_17365.
- 3-Amino-2-oxopropyl phosphate <=> Pyridoxine phosphate. 3-Amino-2-oxopropyl phosphate + 1-Deoxy-D-xylulose 5-phosphate <=> Pyridoxine phosphate + Orthophosphate + 2 H2O (R05838, EC 2.6.99.2). Catalysed by pyridoxine 5-phosphate synthase: M667_07955.
- Pyridoxine phosphate <=> Pyridoxal phosphate. Pyridoxine phosphate + Oxygen <=> Hydrogen peroxide + Pyridoxal phosphate (R00278, EC 1.4.3.5). Catalysed by pyridoxamine 5'-phosphate oxidase: M667_10365, M667_11430.
- D-Glyceraldehyde 3-phosphate <=> 3-Phospho-D-glycerate. D-Glyceraldehyde 3-phosphate + NADP+ + H2O <=> 3-Phospho-D-glycerate + NADPH + H+ (R01058, EC 1.2.1.9). Catalysed by glyceraldehyde-3-phosphate dehydrogenase (NADP+): M667_14970.
- IMP <=> Inosine. IMP + H2O <=> Inosine + Orthophosphate (R01126, EC 3.1.3.5). Catalysed by 5'-nucleotidase: M667_17690; 5'/3'-nucleotidase: M667_02415.
- AMP <=> Adenosine. AMP + H2O <=> Adenosine + Orthophosphate (R00183, EC 3.1.3.5). Catalysed by 5'-nucleotidase: M667_17690; 5'/3'-nucleotidase: M667_02415.
- Inosine <=> Hypoxanthine. Inosine + Orthophosphate <=> Hypoxanthine + alpha-D-Ribose 1-phosphate (R01863, EC 2.4.2.1). Catalysed by purine-nucleoside phosphorylase: M667_02545; purine/pyrimidine-nucleoside phosphorylase: M667_15490.
- Thiamin monophosphate <=> Thiamine. Thiamin monophosphate + H2O <=> Thiamine + Orthophosphate (R02135, EC 3.1.3.1, 3.1.3.100). Catalysed by alkaline phosphatase: M667_13600; ribosome biogenesis GTPase / thiamine phosphate phosphatase: M667_08225.
- 2-trans,6-trans-Farnesal <=> Farnesoic acid. 2-trans,6-trans-Farnesal + NAD+ + H2O <=> Farnesoic acid + NADH + H+ (R08146, EC 1.2.1.3). Catalysed by aldehyde dehydrogenase (NAD+): M667_14935.
- ADP-glucose <=> Amylose. ADP-glucose + Amylose <=> ADP + Amylose (R02421, EC 2.4.1.21). Catalysed by starch synthase: M667_00895, M667_03610.
- Amylose <=> Starch (R02110, EC 2.4.1.18). Catalysed by 1,4-alpha-glucan branching enzyme: M667_11315, M667_14550.
- L-Threonine <=> 2-Oxobutanoate. L-Threonine <=> 2-Oxobutanoate + Ammonia (R00996, EC 4.3.1.19). Catalysed by threonine dehydratase: M667_14965.
- (Gal)1 (GlcNAc)2 (S)1 <=> (Gal)1 (GlcNAc)1 (S)1. G13074 + H2O <=> G01391 + N-Acetyl-D-glucosamine (R07809, EC 3.2.1.52). Catalysed by hexosaminidase: M667_18935.
- (Gal)1 (GlcNAc)2 (S)2 <=> (Gal)1 (GlcNAc)1 (S)1. G13073 + H2O <=> G01391 + N-Acetyl-D-glucosamine 6-sulfate (R07810, EC 3.2.1.52). Catalysed by hexosaminidase: M667_18935.
- 7,8-Dihydroneopterin 3'-triphosphate <=> 6-Pyruvoyltetrahydropterin. 7,8-Dihydroneopterin 3'-triphosphate <=> 6-Pyruvoyltetrahydropterin + Triphosphate (R04286, EC 4.2.3.12). Catalysed by 6-pyruvoyltetrahydropterin/6-carboxytetrahydropterin synthase: M667_04290, M667_09320.
- L-Serine <=> O-Acetyl-L-serine. L-Serine + Acetyl-CoA <=> O-Acetyl-L-serine + CoA (R00586, EC 2.3.1.30). Catalysed by serine O-acetyltransferase: M667_17025.
- Ammonia <=> L-Glutamine. ATP + L-Glutamate + Ammonia <=> ADP + Orthophosphate + L-Glutamine (R00253, EC 6.3.1.2). Catalysed by glutamine synthetase: M667_19470, M667_19475.
- (2R)-3-Sulfolactate <=> 3-Sulfopyruvate. (2R)-3-Sulfolactate + NAD+ <=> 3-Sulfopyruvate + NADH + H+ (R07136, EC 1.1.1.37). Catalysed by malate dehydrogenase: M667_00430.
- N-Acetylornithine <=> L-Ornithine. N-Acetylornithine + H2O <=> Acetate + L-Ornithine (R00669, EC 3.5.1.16). Catalysed by acetylornithine deacetylase: M667_02665.
- Propanoyl-CoA <=> Propenoyl-CoA. Propanoyl-CoA + Oxygen <=> Propenoyl-CoA + Hydrogen peroxide (R12356, EC 1.3.3.6). Catalysed by acyl-CoA oxidase: M667_07620.
- 3-Dehydrosphinganine <=> Sphinganine. Sphinganine + NADP+ <=> 3-Dehydrosphinganine + NADPH + H+ (R02978, EC 1.1.1.102). Catalysed by 3-dehydrosphinganine reductase: M667_15055.
- L-Serine <=> Pyruvate. L-Serine <=> Pyruvate + Ammonia (R00220, EC 4.3.1.17, 4.3.1.19). Catalysed by L-serine dehydratase: M667_13765; threonine dehydratase: M667_14965.
- 3-Aminopropanal <=> beta-Alanine. 3-Aminopropanal + NAD+ + H2O <=> beta-Alanine + NADH + H+ (R00904, EC 1.2.1.3). Catalysed by aldehyde dehydrogenase (NAD+): M667_14935.
- 8-Amino-7-(carboxyamino)nonanoate <=> Dethiobiotin. 8-Amino-7-(carboxyamino)nonanoate + ATP <=> Dethiobiotin + ADP + Orthophosphate (R12934, EC 6.3.3.3). Catalysed by dethiobiotin synthetase: M667_03395.
- L-Histidine <=> Hercynine. L-Histidine + 3 S-Adenosyl-L-methionine + H+ <=> Hercynine + 3 S-Adenosyl-L-homocysteine (R01169, EC 2.1.1.44). Catalysed by L-histidine Nalpha-methyltransferase: M667_16770.
- UDP-2-acetamido-2-deoxy-alpha-D-ribo-hex-3-uluronate <=> UDP-2-acetamido-3-amino-2,3-dideoxy-alpha-D-glucuronate. UDP-2-acetamido-2-deoxy-alpha-D-ribo-hex-3-uluronate + L-Glutamate <=> UDP-2-acetamido-3-amino-2,3-dideoxy-alpha-D-glucuronate + 2-Oxoglutarate (R10141, EC 2.6.1.98). Catalysed by UDP-2-acetamido-2-deoxy-ribo-hexuluronate aminotransferase: M667_07380.
- L-Tyrosine <=> 3,4-Dihydroxy-L-phenylalanine. L-Tyrosine + Oxygen <=> 3,4-Dihydroxy-L-phenylalanine + H2O (R00731, EC 1.14.18.1). Catalysed by tyrosinase: M667_12305.
- (S)-Malate <=> Pyruvate + CO2. (S)-Malate + NADP+ <=> Pyruvate + CO2 + NADPH + H+ (R00216, EC 1.1.1.40). Catalysed by malate dehydrogenase (oxaloacetate-decarboxylating)(NADP+): M667_07655.
- 1-Acyl-sn-glycerol 3-phosphate <=> Phosphatidate. Phosphatidate + CoA <=> 1-Acyl-sn-glycerol 3-phosphate + Acyl-CoA (R02241, EC 2.3.1.51). Catalysed by 1-acyl-sn-glycerol-3-phosphate acyltransferase: M667_05310, M667_06065.
- Canthaxanthin <=> Phoenicoxanthin. Canthaxanthin + 2 Reduced ferredoxin + H+ + Oxygen <=> Phoenicoxanthin + 2 Oxidized ferredoxin + H2O (R07568, EC 1.14.15.24). Catalysed by beta-carotene 3-hydroxylase: M667_09580.
- Phoenicoxanthin <=> Astaxanthin. Phoenicoxanthin + 2 Reduced ferredoxin + H+ + Oxygen <=> Astaxanthin + 2 Oxidized ferredoxin + H2O (R07572, EC 1.14.15.24). Catalysed by beta-carotene 3-hydroxylase: M667_09580.
- 1,6-Anhydro-N-acetyl-beta-muramate <=> N-Acetylmuramic acid 6-phosphate. ATP + 1,6-Anhydro-N-acetyl-beta-muramate + H2O <=> ADP + N-Acetylmuramic acid 6-phosphate (R12755, EC 2.7.1.170). Catalysed by anhydro-N-acetylmuramic acid kinase: M667_13110.
- Prephenate <=> 3-(4-Hydroxyphenyl)pyruvate. Prephenate + NAD+ <=> 3-(4-Hydroxyphenyl)pyruvate + CO2 + NADH + H+ (R01728, EC 1.3.1.12). Catalysed by prephenate dehydrogenase: M667_08210.
- Succinate semialdehyde <=> Succinate. Succinate semialdehyde + NAD+ + H2O <=> Succinate + NADH + H+ (R00713, EC 1.2.1.16). Catalysed by succinate-semialdehyde dehydrogenase / glutarate-semialdehyde dehydrogenase: M667_16355, M667_16370, M667_19560.
- Succinate semialdehyde <=> Succinate. Succinate semialdehyde + NADP+ + H2O <=> Succinate + NADPH + H+ (R00714, EC 1.2.1.16, 1.2.1.79). Catalysed by succinate-semialdehyde dehydrogenase / glutarate-semialdehyde dehydrogenase: M667_16355, M667_16370, M667_19560.
- alpha-D-Glucose 6-phosphate <=> D-Glucose 1-phosphate. D-Glucose 1-phosphate <=> alpha-D-Glucose 6-phosphate (R00959, EC 5.4.2.2). Catalysed by phosphoglucomutase: M667_18220.
- L-Arogenate <=> L-Phenylalanine. L-Arogenate <=> L-Phenylalanine + H2O + CO2 (R00691, EC 4.2.1.51). Catalysed by prephenate dehydratase: M667_08200.
- L-Glutamate 5-semialdehyde <=> L-Glutamate. L-Glutamate 5-semialdehyde + NADP+ + H2O <=> L-Glutamate + NADPH + H+ (R13148, EC 1.2.1.88). Catalysed by 1-pyrroline-5-carboxylate dehydrogenase: M667_08655.
- Nitrate <=> Nitrite. Nitrite + H2O + 2 Oxidized ferredoxin <=> Nitrate + 2 Reduced ferredoxin (R00791, EC 1.7.7.2). Catalysed by ferredoxin-nitrate reductase: M667_04515.
- D-Glucose 1-phosphate <=> D-Glucose 6-phosphate (R08639, EC 5.4.2.2). Catalysed by phosphoglucomutase: M667_18220.
- 2-Methyl-6-solanyl-1,4-benzoquinol <=> Plastoquinol-9. S-Adenosyl-L-methionine + 2-Methyl-6-solanyl-1,4-benzoquinol <=> S-Adenosyl-L-homocysteine + Plastoquinol-9 (R10709, EC 2.1.1.295). Catalysed by MPBQ/MSBQ methyltransferase: M667_01525.
- Hexadecanoic acid <=> Palmitoyl-CoA. ATP + Hexadecanoic acid + CoA <=> AMP + Palmitoyl-CoA + Diphosphate (R01280, EC 6.2.1.3). Catalysed by long-chain-fatty-acid---CoA ligase: M667_18270.
- D-Ribose 5-phosphate <=> 5-Phospho-alpha-D-ribose 1-diphosphate. ATP + D-Ribose 5-phosphate <=> AMP + 5-Phospho-alpha-D-ribose 1-diphosphate (R01049, EC 2.7.6.1). Catalysed by ribose-phosphate pyrophosphokinase: M667_06880, M667_16010.
- 2-Oxoadipate <=> Glutaryl-CoA. 2-Oxoadipate + CoA + NAD+ <=> Glutaryl-CoA + CO2 + NADH + H+ (R01933, EC 1.2.1.-). Catalysed by dihydrolipoyl dehydrogenase: M667_11300, M667_14840; 2-oxoglutarate dehydrogenase E2 component (dihydrolipoamide succinyltransferase): M667_07410, M667_09465.
- Malonyl-[acyl-carrier protein] + Hexadecanoyl-[acp] <=> 3-Oxostearoyl-[acp]. Hexadecanoyl-[acp] + Malonyl-[acyl-carrier protein] <=> 3-Oxostearoyl-[acp] + Acyl-carrier protein + CO2 (R07762, EC 2.3.1.179, 2.3.1.41). Catalysed by 3-oxoacyl-[acyl-carrier-protein] synthase I: M667_15710; 3-oxoacyl-[acyl-carrier-protein] synthase II: M667_04140, M667_10090.
- 3-Oxostearoyl-[acp] <=> (3R)-3-Hydroxyoctadecanoyl-[acyl-carrier protein]. 3-Oxostearoyl-[acp] + NADPH + H+ <=> (3R)-3-Hydroxyoctadecanoyl-[acyl-carrier protein] + NADP+ (R07763, EC 1.1.1.100). Catalysed by 3-oxoacyl-[acyl-carrier protein] reductase: M667_01175, M667_10695, M667_13390, M667_13625, M667_14580, M667_17165, M667_17415, M667_18090.
- (3R)-3-Hydroxyoctadecanoyl-[acyl-carrier protein] <=> (2E)-Octadecenoyl-[acp]. (3R)-3-Hydroxyoctadecanoyl-[acyl-carrier protein] <=> (2E)-Octadecenoyl-[acp] + H2O (R07764, EC 2.3.1.-, 4.2.1.-). Catalysed by 3-hydroxyacyl-[acyl-carrier-protein] dehydratase: M667_15705.
- (2E)-Octadecenoyl-[acp] <=> Octadecanoyl-[acyl-carrier protein]. (2E)-Octadecenoyl-[acp] + NADH + H+ <=> Octadecanoyl-[acyl-carrier protein] + NAD+ (R07765, EC 1.3.1.9). Catalysed by enoyl-[acyl-carrier protein] reductase I: M667_17645; enoyl-[acyl-carrier protein] reductase II: M667_10425.
- Links beta-Carotene and Zeaxanthin. beta-Carotene + 4 Reduced ferredoxin + 2 H+ + 2 Oxygen <=> Zeaxanthin + 4 Oxidized ferredoxin + 2 H2O (R09747, EC 1.14.15.24). Catalysed by beta-carotene 3-hydroxylase: M667_09580.
- CoA <=> Acyl-carrier protein. CoA + Apo-[acyl-carrier protein] <=> Adenosine 3',5'-bisphosphate + Acyl-carrier protein (R01625, EC 2.7.8.-). Catalysed by 4'-phosphopantetheinyl transferase: M667_03260.
- Acyl-carrier protein <=> Pantetheine 4'-phosphate. Acyl-carrier protein + H2O <=> Pantetheine 4'-phosphate + Apo-[acyl-carrier protein] (R01623, EC 3.1.4.14). Catalysed by acyl carrier protein phosphodiesterase: M667_15505.
- Hexadecanoyl-[acp] <=> Hexadecenoyl-[acyl-carrier protein]. Hexadecanoyl-[acp] + 2 Reduced ferredoxin + Oxygen + 2 H+ <=> Hexadecenoyl-[acyl-carrier protein] + 2 Oxidized ferredoxin + 2 H2O (R08161, EC 1.14.19.2). Catalysed by acyl-[acyl-carrier protein] desaturase: M667_03965.
- Acetoacetyl-CoA <=> Acetoacetate. Succinyl-CoA + Acetoacetate <=> Succinate + Acetoacetyl-CoA (R00410, EC 2.8.3.5). Catalysed by 3-oxoacid CoA-transferase subunit A: M667_05260; 3-oxoacid CoA-transferase subunit B: M667_05255.
- Acetoacetyl-CoA <=> (S)-3-Hydroxybutanoyl-CoA. (S)-3-Hydroxybutanoyl-CoA + NADP+ <=> Acetoacetyl-CoA + NADPH + H+ (R01976, EC 1.1.1.157). Catalysed by 3-hydroxybutyryl-CoA dehydrogenase: M667_17585.
- Propanoyl-CoA <=> Propanoyl phosphate. Propanoyl-CoA + Orthophosphate <=> Propanoyl phosphate + CoA (R00921, EC 2.3.1.8). Catalysed by phosphate acetyltransferase: M667_11830.
- Propanoyl-CoA <=> 2-Methylacetoacetyl-CoA. Propanoyl-CoA + Acetyl-CoA <=> CoA + 2-Methylacetoacetyl-CoA (R00927, EC 2.3.1.16). Catalysed by acetyl-CoA acyltransferase: M667_18285.
- 2,5-Dichloro-4-oxohex-2-enedioate <=> 2,5-Dichloro-carboxymethylenebut-2-en-4-olide. 2,5-Dichloro-carboxymethylenebut-2-en-4-olide + H2O <=> 2,5-Dichloro-4-oxohex-2-enedioate (R06835, EC 3.1.1.45). Catalysed by carboxymethylenebutenolidase: M667_05050.
- L-Glutamate <=> L-Glutamine. L-Glutamine + H2O <=> L-Glutamate + Ammonia (R00256, EC 3.5.1.2, 6.3.5.5). Catalysed by glutaminase: M667_11535; carbamoyl-phosphate synthase large subunit: M667_18155; carbamoyl-phosphate synthase small subunit: M667_00905.
- 2-Oxoglutaramate <=> 2-Oxoglutarate. 2-Oxoglutaramate + H2O <=> 2-Oxoglutarate + Ammonia (R00269, EC 3.5.1.3). Catalysed by omega-amidase: M667_03705.
- L-Glutamate <=> D-Glutamate (R00260, EC 5.1.1.3). Catalysed by glutamate racemase: M667_07995.
- 2-Oxoglutarate <=> L-Glutamate. 2 L-Glutamate + NADP+ <=> L-Glutamine + 2-Oxoglutarate + NADPH + H+ (R00114, EC 1.4.1.13). Catalysed by glutamate synthase (NADPH) large chain: M667_01735; glutamate synthase (NADPH) small chain: gltD.
- L-Glutamate <=> (S)-1-Pyrroline-5-carboxylate. (S)-1-Pyrroline-5-carboxylate + NAD+ + 2 H2O <=> L-Glutamate + NADH + H+ (R00707, EC 1.2.1.88). Catalysed by 1-pyrroline-5-carboxylate dehydrogenase: M667_08655.
- 2-Oxoglutarate <=> L-Glutamate. L-Glutamate + NAD+ + H2O <=> 2-Oxoglutarate + Ammonia + NADH + H+ (R00243, EC 1.4.1.3). Catalysed by glutamate dehydrogenase (NAD(P)+): M667_02835.
- (4R)-4-Hydroxy-2-oxoglutarate <=> L-erythro-4-Hydroxyglutamate. L-erythro-4-Hydroxyglutamate + 2-Oxoglutarate <=> (4R)-4-Hydroxy-2-oxoglutarate + L-Glutamate (R05052, EC 2.6.1.1). Catalysed by aspartate aminotransferase: M667_08635, M667_08915.
- L-erythro-4-Hydroxyglutamate <=> L-1-Pyrroline-3-hydroxy-5-carboxylate. L-1-Pyrroline-3-hydroxy-5-carboxylate + NAD+ + 2 H2O <=> L-erythro-4-Hydroxyglutamate + NADH + H+ (R04444, EC 1.2.1.88). Catalysed by 1-pyrroline-5-carboxylate dehydrogenase: M667_08655.
- L-erythro-4-Hydroxyglutamate <=> L-1-Pyrroline-3-hydroxy-5-carboxylate. L-1-Pyrroline-3-hydroxy-5-carboxylate + NADP+ + 2 H2O <=> L-erythro-4-Hydroxyglutamate + NADPH + H+ (R04445, EC 1.2.1.88). Catalysed by 1-pyrroline-5-carboxylate dehydrogenase: M667_08655.
- L-erythro-4-Hydroxyglutamate <=> L-4-Hydroxyglutamate semialdehyde. L-erythro-4-Hydroxyglutamate + NADH + H+ <=> L-4-Hydroxyglutamate semialdehyde + NAD+ + H2O (R05051, EC 1.2.1.88). Catalysed by 1-pyrroline-5-carboxylate dehydrogenase: M667_08655.
- Glycolaldehyde <=> Glycolate. Glycolaldehyde + NAD+ + H2O <=> Glycolate + NADH + H+ (R01333, EC 1.2.1.21). Catalysed by lactaldehyde dehydrogenase / glycolaldehyde dehydrogenase: M667_09885.
- Hydroxypyruvate <=> 2-Hydroxy-3-oxopropanoate (R01394, EC 5.3.1.22). Catalysed by hydroxypyruvate isomerase: M667_10390.
- Glycine <=> L-2-Amino-3-oxobutanoic acid. Acetyl-CoA + Glycine <=> CoA + L-2-Amino-3-oxobutanoic acid (R00371, EC 2.3.1.29). Catalysed by glycine C-acetyltransferase: M667_04185, M667_14010.
- Glycine <=> L-Threonine. L-Threonine <=> Glycine + Acetaldehyde (R00751, EC 4.1.2.48). Catalysed by threonine aldolase: M667_13975.
- alpha-Aminopropiononitrile <=> Alanine. alpha-Aminopropiononitrile + 2 H2O <=> Alanine + Ammonia (R03542, EC 3.5.5.1). Catalysed by nitrilase: M667_02710.
- gamma-Amino-gamma-cyanobutanoate <=> Glutamate. gamma-Amino-gamma-cyanobutanoate + 2 H2O <=> Glutamate + Ammonia (R01887, EC 3.5.5.1). Catalysed by nitrilase: M667_02710.
- L-Aspartate <=> D-Aspartate (R00491, EC 5.1.1.13). Catalysed by aspartate racemase: M667_10080.
- Pyruvate <=> (S)-Lactate. (S)-Lactate + 2 Ferricytochrome c <=> Pyruvate + 2 Ferrocytochrome c + 2 H+ (R00196, EC 1.1.2.3). Catalysed by L-lactate dehydrogenase (cytochrome): M667_00155.
- Acetate <=> Acetyl adenylate. ATP + Acetate <=> Diphosphate + Acetyl adenylate (R00316, EC 6.2.1.1). Catalysed by acetyl-CoA synthetase: M667_00595, M667_13105.
- Acetyl adenylate <=> Acetyl-CoA. Acetyl adenylate + CoA <=> AMP + Acetyl-CoA (R00236, EC 6.2.1.1). Catalysed by acetyl-CoA synthetase: M667_00595, M667_13105.
- Acetaldehyde <=> Acetate. Acetaldehyde + NAD+ + H2O <=> Acetate + NADH + H+ (R00710, EC 1.2.1.3). Catalysed by aldehyde dehydrogenase (NAD+): M667_14935.
- alpha-D-Ribose 1,2-cyclic phosphate 5-phosphate <=> D-Ribose 1,5-bisphosphate. alpha-D-Ribose 1,2-cyclic phosphate 5-phosphate + H2O <=> D-Ribose 1,5-bisphosphate (R10205, EC 3.1.4.55). Catalysed by phosphoribosyl 1,2-cyclic phosphate phosphodiesterase: M667_14085.
- Methylglyoxal <=> Pyruvate. Methylglyoxal + NAD+ + H2O <=> Pyruvate + NADH + H+ (R00203, EC 1.2.1.22). Catalysed by lactaldehyde dehydrogenase / glycolaldehyde dehydrogenase: M667_09885.
- Pyruvate <=> Acetyl-CoA. Pyruvate + CoA + NAD+ <=> Acetyl-CoA + CO2 + NADH + H+ (R00209, EC 1.2.1.104). Catalysed by pyruvate dehydrogenase E1 component subunit alpha: M667_01665; pyruvate dehydrogenase E1 component subunit beta: M667_08055; dihydrolipoyl dehydrogenase: M667_11300, M667_14840; pyruvate dehydrogenase E2 component (dihydrolipoyllysine-residue acetyltransferase): M667_01660.
- Pyruvate <=> (R)-Lactate. (R)-Lactate + NAD+ <=> Pyruvate + NADH + H+ (R00704, EC 1.1.1.28). Catalysed by D-lactate dehydrogenase: M667_11720.
- Pyruvate <=> L-Cysteine. L-Cysteine + H2O <=> Hydrogen sulfide + Pyruvate + Ammonia (R00782, EC 4.4.1.1, 4.4.1.13). Catalysed by cystathionine gamma-lyase: M667_03840; cysteine-S-conjugate beta-lyase: M667_13680.
- L-Cystine <=> Thiocysteine. L-Cystine + H2O <=> Pyruvate + Ammonia + Thiocysteine (R02408, EC 4.4.1.1, 4.4.1.13). Catalysed by cystathionine gamma-lyase: M667_03840; cysteine-S-conjugate beta-lyase: M667_13680.
- L-Cysteate <=> 3-Sulfopyruvate. L-Cysteate + 2-Oxoglutarate <=> 3-Sulfopyruvate + L-Glutamate (R02433, EC 2.6.1.1). Catalysed by aspartate aminotransferase: M667_08635, M667_08915.
- D-Alanine <=> D-Alanyl-D-alanine. ATP + 2 D-Alanine <=> ADP + Orthophosphate + D-Alanyl-D-alanine (R01150, EC 6.3.2.4). Catalysed by D-alanine-D-alanine ligase: M667_09035.
- Pyruvate <=> Mercaptopyruvate. Mercaptopyruvate + Thioredoxin <=> Hydrogen sulfide + Pyruvate + Thioredoxin disulfide (R03105, EC 2.8.1.2). Catalysed by thiosulfate/3-mercaptopyruvate sulfurtransferase: M667_19110.
- 3-Sulfinylpyruvate <=> 3-Sulfino-L-alanine. 3-Sulfino-L-alanine + 2-Oxoglutarate <=> 3-Sulfinylpyruvate + L-Glutamate (R02619, EC 2.6.1.1). Catalysed by aspartate aminotransferase: M667_08635, M667_08915.
- L-Cysteine + [Enzyme]-cysteine <=> [Enzyme]-S-sulfanylcysteine. [Enzyme]-cysteine + L-Cysteine <=> [Enzyme]-S-sulfanylcysteine + L-Alanine (R07460, EC 2.8.1.7). Catalysed by cysteine desulfurase: M667_10305.
- Mercaptopyruvate <=> L-Cysteine. L-Cysteine + 2-Oxoglutarate <=> Mercaptopyruvate + Glutamate (R00896, EC 2.6.1.1). Catalysed by aspartate aminotransferase: M667_08635, M667_08915.
- Methylglyoxal <=> Hydroxyacetone. Methylglyoxal + NADPH + H+ <=> Hydroxyacetone + NADP+ (R02528, EC 1.1.1.-). Catalysed by NADP-dependent alcohol dehydrogenase: M667_16805.
- Phosphoenolpyruvate <=> Pyruvate. Nucleoside triphosphate + Pyruvate <=> NDP + Phosphoenolpyruvate (R02320, EC 2.7.1.40). Catalysed by pyruvate kinase: M667_04125.
- 2-Oxoglutarate <=> Succinyl-CoA. 2-Oxoglutarate + CoA + NAD+ <=> Succinyl-CoA + CO2 + NADH + H+ (R08549, EC 1.2.1.105). Catalysed by 2-oxoglutarate dehydrogenase E1 component: M667_07405; dihydrolipoyl dehydrogenase: M667_11300, M667_14840; 2-oxoglutarate dehydrogenase E2 component (dihydrolipoamide succinyltransferase): M667_07410, M667_09465.
- D-Glutamate <=> D-Glutamine. D-Glutamine + H2O <=> D-Glutamate + Ammonia (R01579, EC 3.5.1.2). Catalysed by glutaminase: M667_11535.
- 2-Hydroxy-2,4-pentadienoate <=> 2-Hydroxy-6-oxonona-2,4-diene-1,9-dioate. 2-Hydroxy-2,4-pentadienoate + Succinate <=> 2-Hydroxy-6-oxonona-2,4-diene-1,9-dioate + H2O (R02603, EC 3.7.1.14). Catalysed by 2-hydroxy-6-oxonona-2,4-dienedioate hydrolase: M667_08330.
- (S)-Methylmalonate semialdehyde <=> Methylmalonate. (S)-Methylmalonate semialdehyde + NAD+ + H2O <=> Methylmalonate + NADH + H+ (R03869, EC 1.2.1.3). Catalysed by aldehyde dehydrogenase (NAD+): M667_14935.
- (9Z,12Z,15Z)-Octadecatrienoic acid <=> Phosphatidylcholine. Phosphatidylcholine + H2O <=> 1-Acyl-sn-glycero-3-phosphocholine + (9Z,12Z,15Z)-Octadecatrienoic acid (R07859, EC 3.1.1.4). Catalysed by phospholipase A1/A2: M667_12115.
- (9Z,12Z,15Z)-Octadecatrienoic acid <=> Phosphatidylcholine. Phosphatidylcholine + H2O <=> 2-Acyl-sn-glycero-3-phosphocholine + (9Z,12Z,15Z)-Octadecatrienoic acid (R07860, EC 3.1.1.32). Catalysed by phospholipase A1/A2: M667_12115.
- Phenylpyruvate <=> 2-Hydroxyphenylacetate. Phenylpyruvate + Oxygen <=> 2-Hydroxyphenylacetate + CO2 (R01372, EC 1.13.11.27). Catalysed by 4-hydroxyphenylpyruvate dioxygenase: M667_03780.
- 2-Phenylacetamide <=> Phenylacetic acid. 2-Phenylacetamide + H2O <=> Phenylacetic acid + Ammonia (R02540, EC 3.5.1.4). Catalysed by amidase: M667_09510.
- L-Phenylalanine <=> 2-Phenylacetamide. L-Phenylalanine + Oxygen <=> 2-Phenylacetamide + CO2 (R00698, EC 1.11.1.21). Catalysed by catalase-peroxidase: M667_03680.
- L-Phenylalanine <=> L-Tyrosine. Tetrahydrobiopterin + L-Phenylalanine + Oxygen <=> Dihydrobiopterin + L-Tyrosine + H2O (R01795, EC 1.14.16.1). Catalysed by phenylalanine-4-hydroxylase: M667_01885.
- L-Tyrosine + 3,4-Dihydroxy-L-phenylalanine <=> Dopaquinone. 3,4-Dihydroxy-L-phenylalanine + L-Tyrosine + Oxygen <=> Dopaquinone + 3,4-Dihydroxy-L-phenylalanine + H2O (R02078, EC 1.14.18.1). Catalysed by tyrosinase: M667_12305.
- Mandelonitrile <=> Prunasin. Prunasin + H2O <=> Mandelonitrile + D-Glucose (R02558, EC 3.2.1.21). Catalysed by beta-glucosidase: M667_00010, M667_00220, M667_06400, M667_09880; beta-glucosidase: M667_01850.
- Prunasin <=> Amygdalin. Prunasin + D-Glucose <=> Amygdalin + H2O (R02985, EC 3.2.1.21). Catalysed by beta-glucosidase: M667_00010, M667_00220, M667_06400, M667_09880; beta-glucosidase: M667_01850.
- Quercetin <=> Isoquercitrin. Isoquercitrin + H2O <=> Quercetin + beta-D-Glucose (R13065, EC 3.2.1.21). Catalysed by beta-glucosidase: M667_00010, M667_00220, M667_06400, M667_09880; beta-glucosidase: M667_01850.
- 4-Coumaryl alcohol <=> p-Hydroxyphenyl lignin (R04007, EC 1.11.1.21). Catalysed by catalase-peroxidase: M667_03680.
- Coniferyl alcohol <=> Guaiacyl lignin (R02596, EC 1.11.1.21). Catalysed by catalase-peroxidase: M667_03680.
- Sinapyl alcohol <=> Syringyl lignin (R03919, EC 1.11.1.21). Catalysed by catalase-peroxidase: M667_03680.
- Itaconate <=> Itaconyl-CoA. ATP + Itaconate + CoA <=> ADP + Orthophosphate + Itaconyl-CoA (R02404, EC 6.2.1.5). Catalysed by succinyl-CoA synthetase alpha subunit: M667_17170; succinyl-CoA synthetase beta subunit: sucC.
- D-Fructose 6-phosphate <=> D-Fructose 1,6-bisphosphate. Diphosphate + D-Fructose 6-phosphate <=> Orthophosphate + D-Fructose 1,6-bisphosphate (R00764, EC 2.7.1.90). Catalysed by ATP-dependent phosphofructokinase / diphosphate-dependent phosphofructokinase: M667_17400.
- GTP <=> Guanosine 3'-diphosphate 5'-triphosphate. ATP + GTP <=> AMP + Guanosine 3'-diphosphate 5'-triphosphate (R00429, EC 2.7.6.5). Catalysed by GTP diphosphokinase / guanosine-3',5'-bis(diphosphate) 3'-diphosphatase: M667_10895.
- Guanosine 3'-diphosphate 5'-triphosphate <=> Guanosine 3',5'-bis(diphosphate). Guanosine 3'-diphosphate 5'-triphosphate + H2O <=> Guanosine 3',5'-bis(diphosphate) + Orthophosphate (R03409, EC 3.6.1.11, 3.6.1.40). Catalysed by exopolyphosphatase / guanosine-5'-triphosphate,3'-diphosphate pyrophosphatase: M667_11445.
- Guanosine 3',5'-bis(diphosphate) <=> GDP. Guanosine 3',5'-bis(diphosphate) + H2O <=> GDP + Diphosphate (R00336, EC 3.1.7.2). Catalysed by GTP diphosphokinase / guanosine-3',5'-bis(diphosphate) 3'-diphosphatase: M667_10895.
- GDP <=> GTP. GTP + Pyruvate <=> GDP + Phosphoenolpyruvate (R00430, EC 2.7.1.40). Catalysed by pyruvate kinase: M667_04125.
- GTP <=> 3',5'-Cyclic GMP. GTP <=> 3',5'-Cyclic GMP + Diphosphate (R00434, EC 4.6.1.1). Catalysed by adenylate cyclase: M667_04095.
- Xanthosine 5'-phosphate <=> Xanthosine. Xanthosine 5'-phosphate + H2O <=> Xanthosine + Orthophosphate (R02719, EC 3.1.3.5). Catalysed by 5'-nucleotidase: M667_17690; 5'/3'-nucleotidase: M667_02415.
- Xanthosine <=> Xanthine. Xanthosine + Orthophosphate <=> Xanthine + alpha-D-Ribose 1-phosphate (R02297, EC 2.4.2.1). Catalysed by purine-nucleoside phosphorylase: M667_02545; purine/pyrimidine-nucleoside phosphorylase: M667_15490.
- dGTP <=> dGMP. dGTP + H2O <=> dGMP + Diphosphate (R01855, EC 3.6.1.-). Catalysed by XTP/dITP diphosphohydrolase: M667_17980.
- dGTP <=> Deoxyguanosine. dGTP + H2O <=> Deoxyguanosine + Triphosphate (R01856, EC 3.1.5.1). Catalysed by dGTPase: M667_06220.
- Deoxyguanosine <=> dGMP. dGMP + H2O <=> Deoxyguanosine + Orthophosphate (R01968, EC 3.1.3.5). Catalysed by 5'-nucleotidase: M667_17690; 5'/3'-nucleotidase: M667_02415.
- Deoxyguanosine <=> Guanine. Deoxyguanosine + Orthophosphate <=> Guanine + 2-Deoxy-D-ribose 1-phosphate (R01969, EC 2.4.2.1). Catalysed by purine-nucleoside phosphorylase: M667_02545.
- Dihydrofolate <=> Folate. Dihydrofolate + NAD+ <=> Folate + NADH + H+ (R02235, EC 1.5.1.3). Catalysed by dihydrofolate reductase: M667_08000.
- Folate <=> Tetrahydrofolate. Tetrahydrofolate + 2 NAD+ <=> Folate + 2 NADH + 2 H+ (R00937, EC 1.5.1.3). Catalysed by dihydrofolate reductase: M667_08000.
- Tetrahydrofolate <=> 10-Formyltetrahydrofolate. 10-Formyltetrahydrofolate + H2O <=> Formate + Tetrahydrofolate (R00944, EC 3.5.1.10). Catalysed by formyltetrahydrofolate deformylase: M667_19395.
- Folinic acid <=> 5,10-Methenyltetrahydrofolate. ATP + Folinic acid + H+ <=> ADP + Orthophosphate + 5,10-Methenyltetrahydrofolate (R02301, EC 6.3.3.2). Catalysed by 5-formyltetrahydrofolate cyclo-ligase: M667_03795.
- Tetrahydrofolate <=> 10-Formyltetrahydrofolate. L-Methionyl-tRNA + 10-Formyltetrahydrofolate <=> Tetrahydrofolate + N-Formylmethionyl-tRNA (R03940, EC 2.1.2.9). Catalysed by methionyl-tRNA formyltransferase: M667_13525.
- Tetrahydrofolate <=> 5,10-Methenyltetrahydrofolate. 5'-Phosphoribosylglycinamide + 5,10-Methenyltetrahydrofolate + H2O <=> 5'-Phosphoribosyl-N-formylglycinamide + Tetrahydrofolate (R04326, EC 2.1.2.2). Catalysed by phosphoribosylglycinamide formyltransferase 1: M667_04150.
- Folate <=> Tetrahydrofolate. Tetrahydrofolate + 2 NADP+ <=> Folate + 2 NADPH + 2 H+ (R00940, EC 1.5.1.3). Catalysed by dihydrofolate reductase: M667_08000.
- Dihydrofolate <=> Folate. Dihydrofolate + NADP+ <=> Folate + NADPH + H+ (R02236, EC 1.5.1.3). Catalysed by dihydrofolate reductase: M667_08000.
- L-Methionine <=> Methanethiol. O-Acetyl-L-homoserine + Methanethiol <=> L-Methionine + Acetate (R00651, EC 2.5.1.49). Catalysed by O-acetylhomoserine (thiol)-lyase: M667_08100.
- Thiosulfate <=> Sulfite. Thiosulfate + Cyanide ion <=> Sulfite + Thiocyanate (R01931, EC 2.8.1.1). Catalysed by thiosulfate/3-mercaptopyruvate sulfurtransferase: M667_19110; thiosulfate sulfurtransferase: M667_01535.
